1403335.5 (emmamglass/Bacterial_Pathogens_GENRE_Database): Nitrogen metabolism
Organism: Porphyromonas gingivalis 381
5 reactions and 10 genes.
The model file names no subsystems; reactions are grouped by the subsystem or pathway that their identifiers have in BiGG, VMH, KEGG or MetaCyc, so a group may be only a fragment of its pathway.
Gene identifiers with a prefix, such as pgn:PGN_1444, appear to be sequence matches in KEGG and can belong to other species.

- Carbamate + ATP ⇌ ADP + Carbamoylphosphate in the cytosol. ATP:carbamate phosphotransferase (EC 2.7.2.2), encoded by pgn:PGN_1444 or haxi:HAALTHF_04080n or pgn:PGN_1443.
- Hydroxylamine + NADH + 2 H+ → H2O + NAD + NH3 in the cytosol. Hydroxylamine Reductase (Nadh) (EC 1.7.1.10, 1.7.99.1), encoded by pgn:PGN_1047.
- 6 Cytochrome c3+ + 2 H2O + NH3 ⇌ Nitrite + 6 Cytochrome c2+ + 7 H+ in the cytosol. ammonia:ferricytochrome-c oxidoreductase (EC 1.7.2.2), encoded by pgi:PG_1821 or pgi:PG_1820.
- 3 NADH + 4 H+ + Nitrite → NH4OH + H2O + 3 NAD in the cytosol. ammonium-hydroxide:NADP+ oxidoreductase (EC 1.7.1.4), encoded by drt:Dret_1495 or esg:EsVE80_05020.
- N2 + 16 H2O + 16 ATP + 8 Reducedferredoxin ⇌ H2 + 16 ADP + 16 Phosphate + 2 NH3 + 6 H+ + 8 Oxidizedferredoxin in the cytosol. reduced ferredoxin:dinitrogen oxidoreductase (ATP-hydrolysing) (EC 1.18.6.1), encoded by mae:Maeo_0506 or rto:RTO_03610.